Amino sugar and nucleotide sugar metabolism - Candidatus Arthromitus sp. SFB-mouse-NL
KEGG pathway aso00520
Organism: Candidatus Arthromitus sp. SFB-mouse-NL (Prokaryotes > Bacteria > Clostridia > Neoarthromitus)
The steps and any description are KEGG's general ones. This genome's genes are matched to them by orthology.
Class: Metabolism > Glycan biosynthesis and metabolism

UDP-MurNAc biosynthesis, Fru-6P => UDP-MurNAc (module M00995, complete in this genome)
1) D-Fructose 6-phosphate => D-Glucosamine 6-phosphate. L-Glutamine + D-Fructose 6-phosphate <=> L-Glutamate + D-Glucosamine 6-phosphate (R00768, EC 2.6.1.16). Catalysed by glutamine---fructose-6-phosphate transaminase (isomerizing): SFBmNL_01111.
2) D-Glucosamine 6-phosphate <=> alpha-D-Glucosamine 1-phosphate. alpha-D-Glucosamine 1-phosphate <=> D-Glucosamine 6-phosphate (R02060, EC 5.4.2.10). Catalysed by phosphoglucosamine mutase: glmM (SFBmNL_01419).
3) alpha-D-Glucosamine 1-phosphate => N-Acetyl-alpha-D-glucosamine 1-phosphate. Acetyl-CoA + alpha-D-Glucosamine 1-phosphate <=> CoA + N-Acetyl-alpha-D-glucosamine 1-phosphate (R05332, EC 2.3.1.157). Catalysed by bifunctional UDP-N-acetylglucosamine pyrophosphorylase / glucosamine-1-phosphate N-acetyltransferase: glmU (SFBmNL_01590).
4) N-Acetyl-alpha-D-glucosamine 1-phosphate => UDP-N-acetyl-alpha-D-glucosamine. UTP + N-Acetyl-alpha-D-glucosamine 1-phosphate <=> Diphosphate + UDP-N-acetyl-alpha-D-glucosamine (R00416, EC 2.7.7.23). Catalysed by bifunctional UDP-N-acetylglucosamine pyrophosphorylase / glucosamine-1-phosphate N-acetyltransferase: glmU.
5) UDP-N-acetyl-alpha-D-glucosamine => UDP-N-acetyl-3-(1-carboxyvinyl)-D-glucosamine. Phosphoenolpyruvate + UDP-N-acetyl-alpha-D-glucosamine <=> UDP-N-acetyl-3-(1-carboxyvinyl)-D-glucosamine + Orthophosphate (R00660, EC 2.5.1.7). Catalysed by UDP-N-acetylglucosamine 1-carboxyvinyltransferase: murA1 (SFBmNL_01347), murA2 (SFBmNL_01632).
6) UDP-N-acetyl-3-(1-carboxyvinyl)-D-glucosamine => UDP-N-acetylmuramate. UDP-N-acetylmuramate + NAD+ <=> UDP-N-acetyl-3-(1-carboxyvinyl)-D-glucosamine + NADH + H+ (R03191, EC 1.3.1.98). Catalysed by UDP-N-acetylmuramate dehydrogenase: SFBmNL_00092. Alternatively: UDP-N-acetylmuramate + NADP+ <=> UDP-N-acetyl-3-(1-carboxyvinyl)-D-glucosamine + NADPH + H+ (R03192, EC 1.3.1.98). Catalysed by UDP-N-acetylmuramate dehydrogenase: SFBmNL_00092.

UDP-Glc biosynthesis, Glc => UDP-Glc (module M00549, complete in this genome)
1) alpha-D-Glucose => alpha-D-Glucose 6-phosphate. ATP + alpha-D-Glucose <=> ADP + alpha-D-Glucose 6-phosphate (R01786, EC 2.7.1.2). Catalysed by glucokinase: SFBmNL_00307, SFBmNL_00862.
2) alpha-D-Glucose 6-phosphate <=> D-Glucose 1-phosphate. D-Glucose 1-phosphate <=> alpha-D-Glucose 6-phosphate (R00959, EC 5.4.2.2). Catalysed by phosphoglucomutase: SFBmNL_01000.
3) D-Glucose 1-phosphate <=> UDP-glucose. UTP + D-Glucose 1-phosphate <=> Diphosphate + UDP-glucose (R00289, EC 2.7.7.9). Catalysed by UTP--glucose-1-phosphate uridylyltransferase: SFBmNL_00071.

GDP-Man biosynthesis, Fru-6P => GDP-Man (module M01000, partly present)
1) D-Fructose 6-phosphate <=> D-Mannose 6-phosphate. D-Mannose 6-phosphate <=> D-Fructose 6-phosphate (R00772, EC 5.3.1.8). Catalysed by mannose-6-phosphate isomerase: manA (SFBmNL_00282).
2) D-Mannose 6-phosphate <=> D-Mannose 1-phosphate. Reaction R01818. No gene is listed for this step.
3) D-Mannose 1-phosphate <=> GDP-mannose. GTP + D-Mannose 1-phosphate <=> Diphosphate + GDP-mannose (R00885, EC 2.7.7.13). Catalysed by mannose-1-phosphate guanylyltransferase: SFBmNL_00069, manC (SFBmNL_00348).

Further reactions
* UDP-glucose <=> UDP-alpha-D-galactose (R00291, EC 5.1.3.2). Catalysed by UDP-glucose 4-epimerase: galE (SFBmNL_00375).
* D-Glucosamine 6-phosphate => D-Fructose 6-phosphate. D-Glucosamine 6-phosphate + H2O <=> D-Fructose 6-phosphate + Ammonia (R00765, EC 3.5.99.6). Catalysed by glucosamine-6-phosphate deaminase: nagB (SFBmNL_00239).
* UDP-N-acetyl-alpha-D-glucosamine <=> UDP-N-acetyl-D-mannosamine (R00420, EC 5.1.3.14). Catalysed by UDP-N-acetylglucosamine 2-epimerase (non-hydrolysing): wecB (SFBmNL_01348).
* N-Acetyl-D-mannosamine 6-phosphate <=> N-Acetyl-D-glucosamine 6-phosphate. N-Acetyl-D-glucosamine 6-phosphate <=> N-Acetyl-D-mannosamine 6-phosphate (R02087, EC 5.1.3.9). Catalysed by N-acylglucosamine-6-phosphate 2-epimerase: nanE1 (SFBmNL_00293), nanE2 (SFBmNL_00304).
* N-Acetyl-D-glucosamine 6-phosphate => D-Glucosamine 6-phosphate. N-Acetyl-D-glucosamine 6-phosphate + H2O <=> D-Glucosamine 6-phosphate + Acetate (R02059, EC 3.5.1.25). Catalysed by N-acetylglucosamine-6-phosphate deacetylase: nagA (SFBmNL_01338).
* Chitobiose => N-Acetyl-D-glucosamine. Chitobiose + H2O <=> 2 N-Acetyl-D-glucosamine (R00022, EC 3.2.1.52). Catalysed by beta-N-acetylhexosaminidase: SFBmNL_00596.
* alpha-D-Glucose 6-phosphate <=> beta-D-Fructose 6-phosphate (R02740, EC 5.3.1.9). Catalysed by glucose-6-phosphate isomerase: pgi (SFBmNL_01157).
* alpha-D-Glucose 6-phosphate <=> D-Fructose 6-phosphate (R13199, EC 5.3.1.9). Catalysed by glucose-6-phosphate isomerase: pgi.
* D-Mannose => D-Mannose 6-phosphate. Protein N(pi)-phospho-L-histidine + D-Mannose <=> Protein histidine + D-Mannose 6-phosphate (R02630, EC 2.7.1.191). Catalysed by mannose PTS system EIIAB component: SFBmNL_00367; mannose PTS system EIIC component: SFBmNL_00368; mannose PTS system EIID component: SFBmNL_00369.

Modules complete in this genome
* UDP-Glc biosynthesis, Glc => UDP-Glc (M00549)
* UDP-GlcNAc biosynthesis, prokaryotes, Fru-6P => UDP-GlcNAc (M00909)
* UDP-MurNAc biosynthesis, Fru-6P => UDP-MurNAc (M00995)
